TCA cycle in an organism or community that the file does not name
Subsystem of SRR9205963.asm1 (Gibbons-Lab/2021_microbiome_course_data), a genome-scale metabolic model of an organism or community that the file does not name. It holds 3 reactions and 5 genes.
The model file names no subsystems; reactions are grouped by the subsystem or pathway that their identifiers have in BiGG, VMH, KEGG or MetaCyc, so a group may be only a fragment of its pathway.

1. 2-oxoglutarate synthase (rev), EC 1.2.7.3
   2-Oxoglutarate + Coenzyme A + Oxidized ferredoxin => H+ + CO2 + Reduced ferredoxin + Succinyl-CoA  (cytosol)
   Genes: k141_75_48 and k141_75_49
   MetaNetX MNXR102196

2. Pyruvate carboxylase, EC 6.4.1.1
   ATP + Bicarbonate + Pyruvate => ADP + H+ + Oxaloacetate + Phosphate  (cytosol)
   Genes: k141_39_39
   Rhea 20844, 20845; KEGG R00344; MetaNetX MNXR102391

3. Pyruvate dehydrogenase (dihydrolipoamide dehydrogenase) reversible, EC 1.8.1.4
   Dihydrolipoamide + Nicotinamide adenine dinucleotide => H+ + Lipoamide + Nicotinamide adenine dinucleotide - reduced  (cytosol)
   Genes: k141_16_1 or k141_62_171
   Rhea 33059, 33060; KEGG R01698; MetaNetX MNXR100066